allantoin degradation IV (anaerobic) in Ectocarpus
Subsystem of phaeogem Ectocarpus sp2 MALE, a genome-scale metabolic model of Ectocarpus. It holds 3 reactions and 1 gene.

1. (S)-Ureidoglycolate:NAD+ oxidoreductase
   (S)-ureidoglycolate + NAD(P)+ → N-carbamoyl-2-oxoglycine + NAD(P)H + H+  (cytosol)
   Genes: Ecto_sp2_M_contig7662_14666_1

2. cyanase
   carbamate + 2 H+ → CO2 + ammonium  (cytosol)

3. (S)-Ureidoglycolate:NAD+ oxidoreductase
   (S)-ureidoglycolate + NAD+ → N-carbamoyl-2-oxoglycine + NADH + H+  (cytosol)
   Genes: Ecto_sp2_M_contig7662_14666_1